Primary bile acid biosynthesis in Pseudomonas fluorescens (strain SBW25)
Subsystem of Path2Models BMID000000140434, a genome-scale metabolic model of Pseudomonas fluorescens (strain SBW25). It holds 2 reactions.
The model assigns no subsystems; reactions are grouped by the KEGG pathway of their KEGG reaction, so a group may be only a fragment of its pathway. Arrows are two-way because the pipeline did not curate directions.

reaction | equation | compartment | EC | gene rule | PMID
MNXR5470_i: Cholate:CoA ligase (AMP-forming) | diphosphate(3-) + AMP + choloyl-CoA ⇌ CoA + ATP + cholate | intracellular | 6.2.1.7 | - | -
MNXR5927_i: Glycocholate amidohydrolase | glycocholate + H2O ⇌ glycine + cholate | intracellular | 3.5.1.24 | - | -